Pantothenate and CoA biosynthesis - Helicobacter pylori BM012A
KEGG pathway heb00770
Organism: Helicobacter pylori BM012A (Prokaryotes > Bacteria > Campylobacterota > Helicobacter)
Genes are placed on KEGG's reference pathway by orthology. The organism may not use every step.
Class: Metabolism > Metabolism of cofactors and vitamins

## Coenzyme A biosynthesis, pantothenate => CoA (module M00120, complete in this genome)
Step 1: Pantothenate => D-4'-Phosphopantothenate. ATP + Pantothenate <=> ADP + D-4'-Phosphopantothenate (R03018, EC 2.7.1.33). Catalysed by type III pantothenate kinase: U063_1165.
Step 2: D-4'-Phosphopantothenate => (R)-4'-Phosphopantothenoyl-L-cysteine. CTP + D-4'-Phosphopantothenate + L-Cysteine <=> CMP + Diphosphate + (R)-4'-Phosphopantothenoyl-L-cysteine (R04231, EC 6.3.2.5). Catalysed by phosphopantothenoylcysteine decarboxylase / phosphopantothenate---cysteine ligase: U063_1145.
Step 3: (R)-4'-Phosphopantothenoyl-L-cysteine => Pantetheine 4'-phosphate. (R)-4'-Phosphopantothenoyl-L-cysteine <=> Pantetheine 4'-phosphate + CO2 (R03269, EC 4.1.1.36). Catalysed by phosphopantothenoylcysteine decarboxylase / phosphopantothenate---cysteine ligase: U063_1145.
Step 4: Pantetheine 4'-phosphate <=> Dephospho-CoA. ATP + Pantetheine 4'-phosphate <=> Diphosphate + Dephospho-CoA (R03035, EC 2.7.7.3). Catalysed by pantetheine-phosphate adenylyltransferase: U063_1497.
Step 5: Dephospho-CoA => CoA. ATP + Dephospho-CoA <=> ADP + CoA (R00130, EC 2.7.1.24). Catalysed by dephospho-CoA kinase: U063_1135.

## Pantothenate biosynthesis, valine/L-aspartate => pantothenate (module M00119, partly present)
Step 1: L-Valine <=> 3-Methyl-2-oxobutanoic acid. L-Valine + 2-Oxoglutarate <=> 3-Methyl-2-oxobutanoic acid + L-Glutamate (R01214, EC 2.6.1.42). Catalysed by branched-chain amino acid aminotransferase: U063_1490.
Step 2: 3-Methyl-2-oxobutanoic acid => 2-Dehydropantoate. 5,10-Methylenetetrahydrofolate + 3-Methyl-2-oxobutanoic acid + H2O <=> Tetrahydrofolate + 2-Dehydropantoate (R01226, EC 2.1.2.11). Catalysed by 3-methyl-2-oxobutanoate hydroxymethyltransferase: U063_1262.
Step 3: 2-Dehydropantoate <=> (R)-Pantoate. Reaction R02472. No gene is listed for this step.
Step 4: New starting compound: L-Aspartate => beta-Alanine. L-Aspartate <=> beta-Alanine + CO2 (R00489, EC 4.1.1.11). Catalysed by aspartate 1-decarboxylase: U063_0035.
Step 5: (R)-Pantoate + beta-Alanine => Pantothenate. ATP + (R)-Pantoate + beta-Alanine <=> AMP + Diphosphate + Pantothenate (R02473, EC 6.3.2.1). Catalysed by pantoate--beta-alanine ligase: U063_0006.

## Further reactions
CoA + Apo-[acyl-carrier protein] => Acyl-carrier protein + Adenosine 3',5'-bisphosphate. CoA + Apo-[acyl-carrier protein] <=> Adenosine 3',5'-bisphosphate + Acyl-carrier protein (R01625, EC 2.7.8.7). Catalysed by holo-[acyl-carrier protein] synthase: U063_1112.
(S)-2-Acetolactate => (R)-2,3-Dihydroxy-3-methylbutanoate. (R)-2,3-Dihydroxy-3-methylbutanoate + NADP+ <=> (S)-2-Acetolactate + NADPH + H+ (R04439, EC 1.1.1.86). Catalysed by ketol-acid reductoisomerase: U063_0673.
Pantetheine => Pantetheine 4'-phosphate. ATP + Pantetheine <=> ADP + Pantetheine 4'-phosphate (R02971, EC 2.7.1.33). Catalysed by type III pantothenate kinase: U063_1165.
N-((R)-Pantothenoyl)-L-cysteine => (R)-4'-Phosphopantothenoyl-L-cysteine. ATP + N-((R)-Pantothenoyl)-L-cysteine <=> ADP + (R)-4'-Phosphopantothenoyl-L-cysteine (R04391, EC 2.7.1.33). Catalysed by type III pantothenate kinase: U063_1165.

## Modules complete in this genome
Coenzyme A biosynthesis, pantothenate => CoA (M00120)
